EMBL GEMs Terriglobus roseus DSM 18391: Exchange and demand reactions
Organism: Terriglobus roseus DSM 18391
164 reactions.

Boundary reactions, extracellular space, both ways: D-Glucose; H2O; 2-Dehydro-D-gluconate; H+; D-Glycerate 2-phosphate; L-Leucine; 3 Hydroxyphenylacetic acid; 3-Oxoadipate; 3-Phospho-D-glycerate; 4-Hydroxybenzoate; 4-Hydroxy-L-threonine; Chloride; L-alanine-D-glutamate-meso-2,6-diaminoheptanedioate-D-alanine; Dextrin; L-Arabinose; Alpha-L-Arabinan (3 subunits); Acetaldehyde; Choline; Cis-Aconitate; Phosphate; Ammonium; Adenine; L-Cysteine; D-Alanine; L-Arginine; Maltose; Amylose (n=300 repeat units, alpha-1,4-glc); N-Acetyl-D-glucosamine(anhydrous)N-Acetylmuramic acid; D Arabinose; Fe3+; L-Lysine; Ornithine; L-Aspartate; Arsenite; Arsenate; Potassium; L-Proline; Cellobiose; Methanol; Butanol; Butanesulfonate; Butyrate (n-C4:0); Benzoate; Calcium; Choline sulfate; Citrate; Magnesium; Mn2+; Co2+; Zinc; Succinate; Formate; Oxalate; CO2; Cytosine; Cu2+; Cu+; O2; L-Glutamate; Cytidine; Deoxycytidine; 2-Dehydro-3-deoxy-D-gluconate; Deoxyribose; 1-deoxy-D-xylulose; D-Galacturonate; Ethanesulfonate; Ethanol; H2; Fe2+; Formamide; D-Fructose; L-Fucose; Sn-Glycero-3-phosphoethanolamine; D-Galactose; L-Galactonate; D-Galactonate; D Galactarate; D-Galactarate; Reduced glutathione; D-Gluconate; D-Glucarate; D-Glucuronate; Beta-1,3/1,4-glucan (Barley, n=6, Glc beta1->3,4 Glc); Beta-1,3/1,4-glucan (Barley, n=4, Glc beta1->3,4 Glc); Glycerol 3-phosphate; D-Glyceraldehyde; Glycine betaine; (R)-Glycerate; Glycolate; Glycogen (n=1500 repeat units) (glc alpha 1,4/6 glc); Glycerol; 4-Amino-4-deoxy-L-arabinose modified core oligosaccharide lipid A (G. metallireducens, variant 1); 4-Amino-4-deoxy-L-arabinose modified core oligosaccharide lipid A (G. metallireducens, variant 2); Guanine; Hydrogen sulfide; Protoheme; L-Histidine; 4-Hydroxyphenylacetate; Hypoxanthine; Taurine; Isocitrate; L-Isoleucine; Indole; Myo-Inositol; Isethionic acid; KDO(2)-lipid IV(A); Alpha L Arabinan; Lactose; KDO(2)-lipid (A); L-Lactate; Laminaribiose; L-Lyxose; Maltoheptaose; Melibiose; Molybdate; Undecaprenyl diphosphate; Nitrogen; Nicotinate; NMN; Nitrite; N Ribosylnicotinamide C11H15N2O5; Nitrate; Nitric oxide; Uridine; Oxaloacetate; Undecaprenyl diphosphate galactose-rhamnose-mannose-abequose-acetyl; Propionate (n-C3:0); L-Prolinylglycine; O-Phospho-L-serine; Putrescine; Pyruvate; Sulfate; L-Valine; Raffinose; Spermidine; Urea; D-Ribose; L-Rhamnose; Salmochelin-S4-Fe-III; Salmochelin-S4; D-Sorbitol; Shikimate; Sulfur; Sulfoacetate; D-Tagatose; D-tartrate; Tetrathionate; Thymidine; Toluene; Thiosulfate.

Boundary reactions, extracellular space, both ways: Undecaprenyl phosphate; Xanthine; Xylan (12 backbone units, 3 glcur side chain); Xylan (4 backbone units, 1 glcur side chain); Xylan (8 backbone units, 2 glcur side chain); Xylotriose; D-Xylose; Xylobiose.

Boundary reactions, cytosol, leaves the system: P-Cresol; 4-Hydroxy-benzyl alcohol; 5'-deoxyribose; Bis-molybdopterin guanine dinucleotide; Lipoate (protein bound); Siroheme.